De Novo Triacylglycerol Biosynthesis TG(14:1(9Z)/14:1(9Z)/22:4(7Z,10Z,13Z,16Z)) (SMP0088372, PW089391)

Organism: Rattus norvegicus
Category: Metabolic

Summary
A triglyceride (TG, triacylglycerol, TAG, or triacylglyceride) is an ester derived from glycerol and three fatty acids. Triglycerides are the main constituents of body fat in humans and other animals, as well as vegetable fat. They are also present in the blood to enable the bidirectional transference of adipose fat and blood glucose from the liver, and are a major component of human skin oils (Wikipedia). De novo biosynthesis of triglycerides is also known as the phosphatidic acid pathway, and it is mainly associated with the liver and adipose tissue. All membrane-localized enzymes are coloured dark green in the image. First, dihydroxyacetone phosphate (or glycerone phosphate) from glycolysis is used by the cytosolic enzyme glycerol-3-phosphate dehydrogenase [NAD(+)] to synthesize sn-glycerol 3-phosphate. Second, the mitochondrial outer membrane enzyme glycerol-3-phosphate acyltransferase esterifies an acyl-group to the sn-1 position of sn-glycerol 3-phosphate to form 1-acyl-sn-glycerol 3-phosphate (lysophosphatidic acid or LPA). The next three steps are localized to the endoplasmic reticulum membrane. The enzyme 1-acyl-sn-glycerol-3-phosphate acyltransferase converts LPA into phosphatidic acid (1,2-diacyl-sn-glycerol 3-phosphate) by esterifying an acyl-group to the sn-2 position of the glycerol backbone. Next, magnesium-dependent phosphatidate phosphatase catalyzes the conversion of phosphatidic acid into diacylglycerol. Last, the enzyme diacylglycerol O-acyltransferase synthesizes triacylglycerol from diacylglycerol and a fatty acyl-CoA.

Proteins
Glycerol-3-phosphate dehydrogenase [NAD(+)] (Gpd1l, D3ZAP9); Glycerol-3-phosphate acyltransferase 2, mitochondrial (Gpat2, D3ZI76); 1-acylglycerol-3-phosphate O-acyltransferase 1; Lipin 2; Diacylglycerol O-acyltransferase 1 (Dgat1, Q9ERM3)

Metabolites
Adrenoyl-CoA; Coenzyme A; DG(14:1(9Z)/14:1(9Z)/0:0); Dihydroxyacetone phosphate; Glycerol 3-phosphate; Hydrogen Ion; LPA(14:1(9Z)/0:0); Myristoleoyl-CoA; NAD; NADH; PA(14:1(9Z)/14:1(9Z)); Phosphate; TG(14:1(9Z)/14:1(9Z)/22:4(7Z,10Z,13Z,16Z)); Water

Steps
1. NADH + Dihydroxyacetone phosphate + Hydrogen Ion => NAD + Glycerol 3-phosphate; catalyst: Glycerol-3-phosphate dehydrogenase [NAD(+)], cytoplasmic (Gpd1l)
2. Myristoleoyl-CoA + Glycerol 3-phosphate => Coenzyme A + LPA(14:1(9Z)/0:0); catalyst: Glycerol-3-phosphate acyltransferase 2, mitochondrial (Gpat2)
3. Transport: LPA(14:1(9Z)/0:0) [Mitochondrial Outer Membrane] => LPA(14:1(9Z)/0:0) [Endoplasmic Reticulum Membrane]
4. Myristoleoyl-CoA + LPA(14:1(9Z)/0:0) => Coenzyme A + PA(14:1(9Z)/14:1(9Z)); catalyst: 1-acylglycerol-3-phosphate O-acyltransferase 1
5. Water + PA(14:1(9Z)/14:1(9Z)) => DG(14:1(9Z)/14:1(9Z)/0:0) + Phosphate; catalyst: Lipin 2
6. DG(14:1(9Z)/14:1(9Z)/0:0) + Adrenoyl-CoA => Coenzyme A + TG(14:1(9Z)/14:1(9Z)/22:4(7Z,10Z,13Z,16Z)); catalyst: Diacylglycerol O-acyltransferase (Dgat1)

Linked pathways
Glycolysis via Dihydroxyacetone phosphate